A KEGG organism pathway
Organism: Glutamicibacter ectropisis (Prokaryotes > Bacteria > Actinomycetota > Glutamicibacter)
Derived from the reference map by orthology, which does not show that the pathway is active here.
Only part of this genome's gene assignments is listed here. (part 1 of 2)

Reaction sequence 1 (genes listed for only part of it):
1. Pyruvate <=> (S)-2-Acetolactate. (S)-2-Acetolactate + CO2 <=> 2 Pyruvate (R00226, EC 2.2.1.6). Catalysed by acetolactate synthase I/II/III large subunit: QMQ05_06760; acetolactate synthase I/III small subunit: ilvN (QMQ05_06765).
2. (S)-2-Acetolactate <=> 3-Hydroxy-3-methyl-2-oxobutanoic acid (R05071, EC 1.1.1.86). Catalysed by ketol-acid reductoisomerase: ilvC (QMQ05_06770).
3. 3-Hydroxy-3-methyl-2-oxobutanoic acid <=> (R)-2,3-Dihydroxy-3-methylbutanoate. (R)-2,3-Dihydroxy-3-methylbutanoate + NADP+ <=> 3-Hydroxy-3-methyl-2-oxobutanoic acid + NADPH + H+ (R04440, EC 1.1.1.86). Catalysed by ketol-acid reductoisomerase: ilvC.
  Alternative to steps 2-3: (S)-2-Acetolactate => (R)-2,3-Dihydroxy-3-methylbutanoate. (R)-2,3-Dihydroxy-3-methylbutanoate + NADP+ <=> (S)-2-Acetolactate + NADPH + H+ (R04439, EC 1.1.1.86). Catalysed by ketol-acid reductoisomerase: ilvC.
4. (R)-2,3-Dihydroxy-3-methylbutanoate <=> 3-Methyl-2-oxobutanoic acid. (R)-2,3-Dihydroxy-3-methylbutanoate <=> 3-Methyl-2-oxobutanoic acid + H2O (R04441, EC 4.2.1.9). Catalysed by dihydroxy-acid dehydratase: ilvD (QMQ05_06490), ilvD (QMQ05_06755).
5. 3-Methyl-2-oxobutanoic acid <=> L-Valine. Reaction R01214.
6. New starting compound: 2-Oxobutanoate <=> (S)-2-Aceto-2-hydroxybutanoate. Pyruvate + 2-Oxobutanoate <=> (S)-2-Aceto-2-hydroxybutanoate + CO2 (R08648, EC 2.2.1.6). Catalysed by acetolactate synthase I/II/III large subunit: QMQ05_06760; acetolactate synthase I/III small subunit: ilvN.
7. (S)-2-Aceto-2-hydroxybutanoate <=> (R)-3-Hydroxy-3-methyl-2-oxopentanoate (R05069, EC 1.1.1.86). Catalysed by ketol-acid reductoisomerase: ilvC.
8. (R)-3-Hydroxy-3-methyl-2-oxopentanoate <=> (R)-2,3-Dihydroxy-3-methylpentanoate. (R)-2,3-Dihydroxy-3-methylpentanoate + NADP+ <=> (R)-3-Hydroxy-3-methyl-2-oxopentanoate + NADPH + H+ (R05068, EC 1.1.1.86). Catalysed by ketol-acid reductoisomerase: ilvC.
9. (R)-2,3-Dihydroxy-3-methylpentanoate <=> (S)-3-Methyl-2-oxopentanoic acid. (R)-2,3-Dihydroxy-3-methylpentanoate <=> (S)-3-Methyl-2-oxopentanoic acid + H2O (R05070, EC 4.2.1.9). Catalysed by dihydroxy-acid dehydratase: ilvD.
10. (S)-3-Methyl-2-oxopentanoic acid <=> L-Isoleucine. Reaction R02199.

Reaction sequence 2 (genes listed for only part of it):
1. 5-Phospho-alpha-D-ribose 1-diphosphate <=> 1-(5-Phospho-D-ribosyl)-ATP. 1-(5-Phospho-D-ribosyl)-ATP + Diphosphate <=> ATP + 5-Phospho-alpha-D-ribose 1-diphosphate (R01071, EC 2.4.2.17). Catalysed by ATP phosphoribosyltransferase: hisG (QMQ05_09650).
2. 1-(5-Phospho-D-ribosyl)-ATP <=> Phosphoribosyl-AMP. 1-(5-Phospho-D-ribosyl)-ATP + H2O <=> Phosphoribosyl-AMP + Diphosphate (R04035, EC 3.6.1.31). Catalysed by phosphoribosyl-ATP pyrophosphohydrolase: QMQ05_09655.
3. Phosphoribosyl-AMP <=> 5-(5-Phospho-D-ribosylaminoformimino)-1-(5-phosphoribosyl)-imidazole-4-carboxamide. Phosphoribosyl-AMP + H2O <=> 5-(5-Phospho-D-ribosylaminoformimino)-1-(5-phosphoribosyl)-imidazole-4-carboxamide (R04037, EC 3.5.4.19). Catalysed by phosphoribosyl-AMP cyclohydrolase: hisI (QMQ05_09625).
4. 5-(5-Phospho-D-ribosylaminoformimino)-1-(5-phosphoribosyl)-imidazole-4-carboxamide <=> N-(5'-Phospho-D-1'-ribulosylformimino)-5-amino-1-(5''-phospho-D-ribosyl)-4-imidazolecarboxamide. Reaction R04640.
5. N-(5'-Phospho-D-1'-ribulosylformimino)-5-amino-1-(5''-phospho-D-ribosyl)-4-imidazolecarboxamide <=> D-erythro-1-(Imidazol-4-yl)glycerol 3-phosphate. N-(5'-Phospho-D-1'-ribulosylformimino)-5-amino-1-(5''-phospho-D-ribosyl)-4-imidazolecarboxamide + L-Glutamine <=> D-erythro-1-(Imidazol-4-yl)glycerol 3-phosphate + 1-(5'-Phosphoribosyl)-5-amino-4-imidazolecarboxamide + L-Glutamate (R04558, EC 4.3.2.10). Catalysed by imidazole glycerol-phosphate synthase subunit HisF: hisF (QMQ05_09645); imidazole glycerol-phosphate synthase subunit HisH: hisH (QMQ05_05130).
6. D-erythro-1-(Imidazol-4-yl)glycerol 3-phosphate <=> 3-(Imidazol-4-yl)-2-oxopropyl phosphate. D-erythro-1-(Imidazol-4-yl)glycerol 3-phosphate <=> 3-(Imidazol-4-yl)-2-oxopropyl phosphate + H2O (R03457, EC 4.2.1.19). Catalysed by imidazoleglycerol-phosphate dehydratase: hisB (QMQ05_05125).
7. 3-(Imidazol-4-yl)-2-oxopropyl phosphate <=> L-Histidinol phosphate. Reaction R03243.
8. L-Histidinol phosphate <=> L-Histidinol. Reaction R03013.
9. L-Histidinol <=> L-Histidinal. L-Histidinol + NAD+ <=> L-Histidinal + NADH + H+ (R03012, EC 1.1.1.23). Catalysed by histidinol dehydrogenase: hisD (QMQ05_10105).
10. L-Histidinal <=> L-Histidine. L-Histidinal + H2O + NAD+ <=> L-Histidine + NADH + H+ (R01163, EC 1.1.1.23). Catalysed by histidinol dehydrogenase: hisD.

Reaction sequence 3 (genes listed for only part of it):
1. D-Glyceraldehyde 3-phosphate + Pyruvate <=> 1-Deoxy-D-xylulose 5-phosphate. Pyruvate + D-Glyceraldehyde 3-phosphate <=> 1-Deoxy-D-xylulose 5-phosphate + CO2 (R05636, EC 2.2.1.7). Catalysed by 1-deoxy-D-xylulose-5-phosphate synthase: dxs (QMQ05_09860).
2. 1-Deoxy-D-xylulose 5-phosphate <=> 2-C-Methyl-D-erythritol 4-phosphate. 2-C-Methyl-D-erythritol 4-phosphate + NADP+ <=> 1-Deoxy-D-xylulose 5-phosphate + NADPH + H+ (R05688, EC 1.1.1.267). Catalysed by 1-deoxy-D-xylulose-5-phosphate reductoisomerase: dxr (QMQ05_04590).
3. 2-C-Methyl-D-erythritol 4-phosphate <=> 4-(Cytidine 5'-diphospho)-2-C-methyl-D-erythritol. 2-C-Methyl-D-erythritol 4-phosphate + CTP <=> 4-(Cytidine 5'-diphospho)-2-C-methyl-D-erythritol + Diphosphate (R05633, EC 2.7.7.60). Catalysed by 2-C-methyl-D-erythritol 4-phosphate cytidylyltransferase / 2-C-methyl-D-erythritol 2,4-cyclodiphosphate synthase: ispD (QMQ05_02650).
4. 4-(Cytidine 5'-diphospho)-2-C-methyl-D-erythritol <=> 2-Phospho-4-(cytidine 5'-diphospho)-2-C-methyl-D-erythritol. Reaction R05634.
5. 2-Phospho-4-(cytidine 5'-diphospho)-2-C-methyl-D-erythritol <=> 2-C-Methyl-D-erythritol 2,4-cyclodiphosphate. 2-Phospho-4-(cytidine 5'-diphospho)-2-C-methyl-D-erythritol <=> 2-C-Methyl-D-erythritol 2,4-cyclodiphosphate + CMP (R05637, EC 4.6.1.12). Catalysed by 2-C-methyl-D-erythritol 4-phosphate cytidylyltransferase / 2-C-methyl-D-erythritol 2,4-cyclodiphosphate synthase: ispD.
6. 2-C-Methyl-D-erythritol 2,4-cyclodiphosphate <=> 1-Hydroxy-2-methyl-2-butenyl 4-diphosphate. 2-C-Methyl-D-erythritol 2,4-cyclodiphosphate + 2 Reduced ferredoxin <=> 1-Hydroxy-2-methyl-2-butenyl 4-diphosphate + H2O + 2 Oxidized ferredoxin (R08689, EC 1.17.7.1). Catalysed by (E)-4-hydroxy-3-methylbut-2-enyl-diphosphate synthase: ispG (QMQ05_04615). Alternatively: 1-Hydroxy-2-methyl-2-butenyl 4-diphosphate + H2O + Oxidized flavodoxin <=> 2-C-Methyl-D-erythritol 2,4-cyclodiphosphate + Reduced flavodoxin (R10859, EC 1.17.7.3). Catalysed by (E)-4-hydroxy-3-methylbut-2-enyl-diphosphate synthase: ispG.
7. 1-Hydroxy-2-methyl-2-butenyl 4-diphosphate <=> Isopentenyl diphosphate. Reaction R05884.
8. Isopentenyl diphosphate <=> Dimethylallyl diphosphate (R01123, EC 5.3.3.2). Catalysed by isopentenyl-diphosphate Delta-isomerase: idi (QMQ05_06745).

Reaction sequence 4 (genes listed for only part of it):
1. Phosphoenolpyruvate + D-Erythrose 4-phosphate <=> 2-Dehydro-3-deoxy-D-arabino-heptonate 7-phosphate. Reaction R01826.
2. 2-Dehydro-3-deoxy-D-arabino-heptonate 7-phosphate <=> 3-Dehydroquinate. 2-Dehydro-3-deoxy-D-arabino-heptonate 7-phosphate <=> 3-Dehydroquinate + Orthophosphate (R03083, EC 4.2.3.4). Catalysed by 3-dehydroquinate synthase: aroB (QMQ05_08450).
3. 3-Dehydroquinate <=> 3-Dehydroshikimate. 3-Dehydroquinate <=> 3-Dehydroshikimate + H2O (R03084, EC 4.2.1.10). Catalysed by 3-dehydroquinate dehydratase II: aroQ (QMQ05_12350).
4. 3-Dehydroshikimate <=> Shikimate. Reaction R02413.
5. Shikimate <=> Shikimate 3-phosphate. ATP + Shikimate <=> ADP + Shikimate 3-phosphate (R02412, EC 2.7.1.71). Catalysed by shikimate kinase: QMQ05_08455.
6. Shikimate 3-phosphate <=> 5-O-(1-Carboxyvinyl)-3-phosphoshikimate. Phosphoenolpyruvate + Shikimate 3-phosphate <=> Orthophosphate + 5-O-(1-Carboxyvinyl)-3-phosphoshikimate (R03460, EC 2.5.1.19). Catalysed by 3-phosphoshikimate 1-carboxyvinyltransferase: aroA (QMQ05_05935).
7. 5-O-(1-Carboxyvinyl)-3-phosphoshikimate <=> Chorismate. 5-O-(1-Carboxyvinyl)-3-phosphoshikimate <=> Chorismate + Orthophosphate (R01714, EC 4.2.3.5). Catalysed by chorismate synthase: aroC (QMQ05_08460).

Reaction sequence 5:
1. D-Glucose 1-phosphate <=> dTDP-glucose. dTTP + D-Glucose 1-phosphate <=> Diphosphate + dTDP-glucose (R02328, EC 2.7.7.24). Catalysed by glucose-1-phosphate thymidylyltransferase: rfbA (QMQ05_06785).
2. dTDP-glucose <=> dTDP-4-oxo-6-deoxy-D-glucose. dTDP-glucose <=> dTDP-4-oxo-6-deoxy-D-glucose + H2O (R06513, EC 4.2.1.46). Catalysed by dTDP-glucose 4,6-dehydratase: rfbB (QMQ05_06790).
3. dTDP-4-oxo-6-deoxy-D-glucose <=> dTDP-4-dehydro-beta-L-rhamnose (R06514, EC 5.1.3.13). Catalysed by dTDP-4-dehydrorhamnose 3,5-epimerase/reductase: rfbD (QMQ05_06795).
4. dTDP-4-dehydro-beta-L-rhamnose <=> dTDP-L-rhamnose. dTDP-L-rhamnose + NADP+ <=> dTDP-4-dehydro-beta-L-rhamnose + NADPH + H+ (R02777, EC 1.1.1.133). Catalysed by dTDP-4-dehydrorhamnose 3,5-epimerase/reductase: rfbD.

Reaction sequence 6 (genes listed for only part of it):
1. 3-Methyl-2-oxobutanoic acid + Acetyl-CoA <=> alpha-Isopropylmalate. alpha-Isopropylmalate + CoA <=> Acetyl-CoA + 3-Methyl-2-oxobutanoic acid + H2O (R01213, EC 2.3.3.13). Catalysed by 2-isopropylmalate synthase: leuA (QMQ05_08230).
2. alpha-Isopropylmalate <=> (2R,3S)-3-Isopropylmalate. alpha-Isopropylmalate <=> 2-Isopropylmaleate + H2O (R03968, EC 4.2.1.33). Catalysed by 3-isopropylmalate/(R)-2-methylmalate dehydratase large subunit: leuC (QMQ05_07085); 3-isopropylmalate/(R)-2-methylmalate dehydratase small subunit: leuD (QMQ05_07090). Then: (2R,3S)-3-Isopropylmalate <=> 2-Isopropylmaleate + H2O (R04001, EC 4.2.1.33). Catalysed by 3-isopropylmalate/(R)-2-methylmalate dehydratase large subunit: leuC; 3-isopropylmalate/(R)-2-methylmalate dehydratase small subunit: leuD.
3. (2R,3S)-3-Isopropylmalate => 4-Methyl-2-oxopentanoate. Reaction R04426 then R01652.

Reaction sequence 7:
1. L-Serine <=> O-Acetyl-L-serine. L-Serine + Acetyl-CoA <=> O-Acetyl-L-serine + CoA (R00586, EC 2.3.1.30). Catalysed by serine O-acetyltransferase: cysE (QMQ05_07635).
2. O-Acetyl-L-serine + Hydrogen sulfide <=> L-Cysteine. O-Acetyl-L-serine + Hydrogen sulfide <=> L-Cysteine + Acetate (R00897, EC 2.5.1.47). Catalysed by cysteine synthase: QMQ05_08770.

Reaction sequence 8 (genes listed for only part of it):
1. L-Aspartate <=> 4-Phospho-L-aspartate. ATP + L-Aspartate <=> ADP + 4-Phospho-L-aspartate (R00480, EC 2.7.2.4). Catalysed by aspartate kinase: QMQ05_01865.
2. 4-Phospho-L-aspartate <=> L-Aspartate 4-semialdehyde. L-Aspartate 4-semialdehyde + Orthophosphate + NADP+ <=> 4-Phospho-L-aspartate + NADPH + H+ (R02291, EC 1.2.1.11). Catalysed by aspartate-semialdehyde dehydrogenase: asd (QMQ05_11815).
3. L-Aspartate 4-semialdehyde <=> (2S,4S)-4-Hydroxy-2,3,4,5-tetrahydrodipicolinate. Reaction R10147.
4. (2S,4S)-4-Hydroxy-2,3,4,5-tetrahydrodipicolinate <=> 2,3,4,5-Tetrahydrodipicolinate. 2,3,4,5-Tetrahydrodipicolinate + NAD+ + H2O <=> (2S,4S)-4-Hydroxy-2,3,4,5-tetrahydrodipicolinate + NADH + H+ (R04198, EC 1.17.1.8). Catalysed by 4-hydroxy-tetrahydrodipicolinate reductase: dapB (QMQ05_04975). Alternatively: 2,3,4,5-Tetrahydrodipicolinate + NADP+ + H2O <=> (2S,4S)-4-Hydroxy-2,3,4,5-tetrahydrodipicolinate + NADPH + H+ (R04199, EC 1.17.1.8). Catalysed by 4-hydroxy-tetrahydrodipicolinate reductase: dapB.
5. 2,3,4,5-Tetrahydrodipicolinate <=> LL-2,6-Diaminoheptanedioate. Reaction R07613.
6. LL-2,6-Diaminoheptanedioate <=> meso-2,6-Diaminoheptanedioate (R02735, EC 5.1.1.7). Catalysed by diaminopimelate epimerase: dapF (QMQ05_05090).
7. meso-2,6-Diaminoheptanedioate <=> L-Lysine. meso-2,6-Diaminoheptanedioate <=> L-Lysine + CO2 (R00451, EC 4.1.1.20). Catalysed by diaminopimelate decarboxylase: lysA (QMQ05_06070).

Reaction sequence 9 (genes listed for only part of it):
1. L-Glutamate <=> L-Glutamyl-tRNA(Glu). tRNA(Glu) + L-Glutamate + ATP <=> L-Glutamyl-tRNA(Glu) + Diphosphate + AMP (R05578, EC 6.1.1.17). Catalysed by glutamyl-tRNA synthetase: gluQRS (QMQ05_01895), gltX (QMQ05_07050).
2. L-Glutamyl-tRNA(Glu) <=> (S)-4-Amino-5-oxopentanoate. Reaction R04109.
3. (S)-4-Amino-5-oxopentanoate <=> 5-Aminolevulinate. 5-Aminolevulinate <=> (S)-4-Amino-5-oxopentanoate (R02272, EC 5.4.3.8). Catalysed by glutamate-1-semialdehyde 2,1-aminomutase: hemL (QMQ05_10520).
4. 5-Aminolevulinate <=> Porphobilinogen. 2 5-Aminolevulinate <=> Porphobilinogen + 2 H2O (R00036, EC 4.2.1.24). Catalysed by porphobilinogen synthase: hemB (QMQ05_10525).
5. Porphobilinogen <=> Hydroxymethylbilane. 4 Porphobilinogen + H2O <=> Hydroxymethylbilane + 4 Ammonia (R00084, EC 2.5.1.61). Catalysed by hydroxymethylbilane synthase: hemC (QMQ05_10535).
6. Hydroxymethylbilane <=> Uroporphyrinogen III. Reaction R03165.
7. Uroporphyrinogen III <=> Coproporphyrinogen III. Uroporphyrinogen III <=> Coproporphyrinogen III + 4 CO2 (R03197, EC 4.1.1.37). Catalysed by uroporphyrinogen decarboxylase: hemE (QMQ05_10555).
8. Coproporphyrinogen III <=> Protoporphyrinogen IX. Reaction R03220 or R06895.
9. Protoporphyrinogen IX <=> Protoporphyrin. Protoporphyrinogen IX + 3 Oxygen <=> Protoporphyrin + 3 Hydrogen peroxide (R03222, EC 1.3.3.4). Catalysed by protoporphyrinogen/coproporphyrinogen III oxidase: hemG (QMQ05_10550).
10. Protoporphyrin <=> Heme. Reaction R00310.

Reaction sequence 10 (genes listed for only part of it):
1. L-Glutamyl-tRNA(Glu) <=> (S)-4-Amino-5-oxopentanoate. Reaction R04109.
2. (S)-4-Amino-5-oxopentanoate <=> 5-Aminolevulinate. Reaction R02272 (hemL), as in step 3 of reaction sequence 9.
3. 5-Aminolevulinate <=> Porphobilinogen. Reaction R00036 (hemB), as in step 4 of reaction sequence 9.
4. Porphobilinogen <=> Hydroxymethylbilane. Reaction R00084 (hemC), as in step 5 of reaction sequence 9.
5. Hydroxymethylbilane <=> Uroporphyrinogen III. Reaction R03165.
6. Uroporphyrinogen III <=> Precorrin 2. 2 S-Adenosyl-L-methionine + Uroporphyrinogen III <=> 2 S-Adenosyl-L-homocysteine + Precorrin 2 (R03194, EC 2.1.1.107). Catalysed by uroporphyrin-III C-methyltransferase / precorrin-2 dehydrogenase / sirohydrochlorin ferrochelatase: cobA (QMQ05_13565); uroporphyrin-III C-methyltransferase: cobA (QMQ05_09050).
7. Precorrin 2 <=> Sirohydrochlorin. Precorrin 2 + NAD+ <=> Sirohydrochlorin + NADH + H+ (R03947, EC 1.3.1.76). Catalysed by uroporphyrin-III C-methyltransferase / precorrin-2 dehydrogenase / sirohydrochlorin ferrochelatase: cobA.
8. Sirohydrochlorin <=> Siroheme. Siroheme + 2 H+ <=> Fe2+ + Sirohydrochlorin (R02864, EC 4.99.1.4). Catalysed by uroporphyrin-III C-methyltransferase / precorrin-2 dehydrogenase / sirohydrochlorin ferrochelatase: cobA.

Reaction sequence 11 (genes listed for only part of it):
1. Acetyl-CoA + Oxaloacetate <=> Citrate. Citrate + CoA <=> Acetyl-CoA + H2O + Oxaloacetate (R00351, EC 2.3.3.1, 2.3.3.5). Catalysed by citrate synthase: QMQ05_10735; 2-methylcitrate synthase: QMQ05_05395.
2. Citrate <=> cis-Aconitate. Citrate <=> cis-Aconitate + H2O (R01325, EC 4.2.1.3). Catalysed by aconitate hydratase A / 2-methylisocitrate dehydratase: acnA (QMQ05_09880).
3. cis-Aconitate <=> Isocitrate. Isocitrate <=> cis-Aconitate + H2O (R01900, EC 4.2.1.3). Catalysed by aconitate hydratase A / 2-methylisocitrate dehydratase: acnA.
4. Isocitrate <=> Glyoxylate. Isocitrate <=> Succinate + Glyoxylate (R00479, EC 4.1.3.1). Catalysed by isocitrate/methylisocitrate lyase: aceA (QMQ05_01965).
5. Acetyl-CoA + Glyoxylate <=> (S)-Malate. (S)-Malate + CoA <=> Acetyl-CoA + H2O + Glyoxylate (R00472, EC 2.3.3.9). Catalysed by malate synthase: aceB (QMQ05_01960), aceB (QMQ05_16275).
6. (S)-Malate <=> Oxaloacetate. Reaction R00342.

Reaction sequence 12 (genes listed for only part of it):
1. Ammonia <=> L-Glutamine. ATP + L-Glutamate + Ammonia <=> ADP + Orthophosphate + L-Glutamine (R00253, EC 6.3.1.2). Catalysed by glutamine synthetase: glnA (QMQ05_10060), glnA (QMQ05_10080).
2. L-Glutamine <=> Carbamoyl phosphate. 2 ATP + L-Glutamine + HCO3- + H2O <=> 2 ADP + Orthophosphate + L-Glutamate + Carbamoyl phosphate (R00575, EC 6.3.5.5). Catalysed by carbamoyl-phosphate synthase large subunit: carB (QMQ05_08400); carbamoyl-phosphate synthase small subunit: carA (QMQ05_08405).
3. Carbamoyl phosphate <=> L-Citrulline. Carbamoyl phosphate + L-Ornithine <=> Orthophosphate + L-Citrulline (R01398, EC 2.1.3.3). Catalysed by ornithine carbamoyltransferase: argF (QMQ05_05275).
4. L-Citrulline <=> N-(L-Arginino)succinate. ATP + L-Citrulline + L-Aspartate <=> AMP + Diphosphate + N-(L-Arginino)succinate (R01954, EC 6.3.4.5). Catalysed by argininosuccinate synthase: argG (QMQ05_09830).
5. N-(L-Arginino)succinate <=> L-Arginine. N-(L-Arginino)succinate <=> Fumarate + L-Arginine (R01086, EC 4.3.2.1). Catalysed by argininosuccinate lyase: argH (QMQ05_05295).
6. L-Arginine <=> CO2 + Ammonia. Reaction R13308.

Reaction sequence 13 (genes listed for only part of it):
1. L-Aspartate <=> 4-Phospho-L-aspartate. Reaction R00480 (QMQ05_01865), as in step 1 of reaction sequence 8.
2. 4-Phospho-L-aspartate <=> L-Aspartate 4-semialdehyde. Reaction R02291 (asd), as in step 2 of reaction sequence 8.
3. L-Aspartate 4-semialdehyde <=> L-Homoserine. Reaction R01773 or R01775.
4. L-Homoserine <=> O-Phospho-L-homoserine. ATP + L-Homoserine <=> ADP + O-Phospho-L-homoserine (R01771, EC 2.7.1.39). Catalysed by homoserine kinase: thrB (QMQ05_06085).
5. O-Phospho-L-homoserine <=> L-Threonine. O-Phospho-L-homoserine + H2O <=> L-Threonine + Orthophosphate (R01466, EC 4.2.3.1). Catalysed by threonine synthase: thrC (QMQ05_06080).

Further reactions:
  3-Oxo-OPC8-CoA <=> OPC6-CoA. OPC6-CoA + Acetyl-CoA <=> CoA + 3-Oxo-OPC8-CoA (R07891, EC 2.3.1.16). Catalysed by acetyl-CoA acyltransferase: QMQ05_09810, QMQ05_10865.
  3-Oxo-OPC6-CoA <=> OPC4-CoA. OPC4-CoA + Acetyl-CoA <=> CoA + 3-Oxo-OPC6-CoA (R07895, EC 2.3.1.16). Catalysed by acetyl-CoA acyltransferase: QMQ05_09810, QMQ05_10865.
  3-Oxo-OPC4-CoA <=> (+)-7-Isojasmonic acid CoA. (+)-7-Isojasmonic acid CoA + Acetyl-CoA <=> CoA + 3-Oxo-OPC4-CoA (R07899, EC 2.3.1.16). Catalysed by acetyl-CoA acyltransferase: QMQ05_09810, QMQ05_10865.
  Acetyl-CoA <=> Acetoacetyl-CoA. 2 Acetyl-CoA <=> CoA + Acetoacetyl-CoA (R00238, EC 2.3.1.16, 2.3.1.9). Catalysed by acetyl-CoA C-acetyltransferase: QMQ05_07900, QMQ05_09270; acetyl-CoA acyltransferase: QMQ05_09810, QMQ05_10865.
  Isochorismate <=> 2-Succinyl-5-enolpyruvyl-6-hydroxy-3-cyclohexene-1-carboxylate. Isochorismate + 2-Oxoglutarate <=> 2-Succinyl-5-enolpyruvyl-6-hydroxy-3-cyclohexene-1-carboxylate + CO2 (R08165, EC 2.2.1.9). Catalysed by 2-succinyl-5-enolpyruvyl-6-hydroxy-3-cyclohexene-1-carboxylate synthase: menD (QMQ05_11985).
  Glycolate + Oxygen <=> Glyoxylate + Hydrogen peroxide (R00475, EC 1.1.3.15). Catalysed by glycolate dehydrogenase FAD-linked subunit: QMQ05_02680.
  Glycine <=> L-Serine. 5,10-Methylenetetrahydrofolate + Glycine + H2O <=> Tetrahydrofolate + L-Serine (R00945, EC 2.1.2.1). Catalysed by glycine hydroxymethyltransferase: glyA (QMQ05_12960), glyA (QMQ05_15575).
  Glycine <=> Ammonia. Glycine + Tetrahydrofolate + NAD+ <=> 5,10-Methylenetetrahydrofolate + Ammonia + CO2 + NADH + H+ (R01221, EC 1.4.1.27). Catalysed by glycine cleavage system P protein (glycine dehydrogenase): gcvP (QMQ05_12975); dihydrolipoyl dehydrogenase: lpdA (QMQ05_10020); glycine cleavage system T protein (aminomethyltransferase): gcvT (QMQ05_12970); glycine cleavage system H protein: gcvH (QMQ05_12965).
  GTP <=> 2,5-Diamino-6-(5-phospho-D-ribosylamino)pyrimidin-4(3H)-one. GTP + 4 H2O <=> Formate + 2,5-Diamino-6-(5-phospho-D-ribosylamino)pyrimidin-4(3H)-one + 2 Orthophosphate (R00425, EC 3.5.4.25). Catalysed by 3,4-dihydroxy 2-butanone 4-phosphate synthase / GTP cyclohydrolase II: ribB (QMQ05_09665).
  2,5-Diamino-6-(5-phospho-D-ribosylamino)pyrimidin-4(3H)-one <=> 5-Amino-6-(5'-phosphoribosylamino)uracil. 2,5-Diamino-6-(5-phospho-D-ribosylamino)pyrimidin-4(3H)-one + H2O <=> 5-Amino-6-(5'-phosphoribosylamino)uracil + Ammonia (R03459, EC 3.5.4.26). Catalysed by diaminohydroxyphosphoribosylaminopyrimidine deaminase / 5-amino-6-(5-phosphoribosylamino)uracil reductase: ribD (QMQ05_09675).

This pathway is Biosynthesis of secondary metabolites - Glutamicibacter ectropisis.
KEGG pathway gey01110
Class: Pathway map
